Glycerophospholipid metabolism - Staphylococcus epidermidis ATCC 12228
KEGG pathway sep00564
Organism: Staphylococcus epidermidis ATCC 12228 (Prokaryotes > Bacteria > Bacilli > Staphylococcus)
Derived from the reference map by orthology, which does not show that the pathway is active here.
Class: Metabolism > Lipid metabolism

Reactions:
- Phosphatidate => CDP-diacylglycerol. CTP + Phosphatidate <=> Diphosphate + CDP-diacylglycerol (R01799, EC 2.7.7.41). Catalysed by phosphatidate cytidylyltransferase: SE_0937.
- 1,2-Diacyl-sn-glycerol => Phosphatidate. ATP + 1,2-Diacyl-sn-glycerol <=> ADP + Phosphatidate (R02240, EC 2.7.1.107). Catalysed by diacylglycerol kinase (ATP): SE_1583.
- Phosphatidylcholine => Choline phosphate + 1,2-Diacyl-sn-glycerol. Phosphatidylcholine + H2O <=> 1,2-Diacyl-sn-glycerol + Choline phosphate (R01312, EC 3.1.4.3). Catalysed by phospholipase C: SE_0008.
- sn-Glycero-3-phosphocholine => sn-Glycerol 3-phosphate + Choline. sn-Glycero-3-phosphocholine + H2O <=> Choline + sn-Glycerol 3-phosphate (R01030, EC 3.1.4.46). Catalysed by glycerophosphoryl diester phosphodiesterase: SE_1397, SE_0655, SE_0819.
- sn-Glycerol 3-phosphate <=> Glycerone phosphate. sn-Glycerol 3-phosphate + NAD+ <=> Glycerone phosphate + NADH + H+ (R00842, EC 1.1.1.94). Catalysed by glycerol-3-phosphate dehydrogenase (NAD(P)+): SE_1162.
- 1-Acyl-sn-glycerol 3-phosphate => Phosphatidate. Phosphatidate + CoA <=> 1-Acyl-sn-glycerol 3-phosphate + Acyl-CoA (R02241, EC 2.3.1.51). Catalysed by 1-acyl-sn-glycerol-3-phosphate acyltransferase: SE_1404.
- sn-Glycerol 1-phosphate => Heptaprenylglyceryl phosphate. sn-Glycerol 1-phosphate + all-trans-Heptaprenyl diphosphate <=> Heptaprenylglyceryl phosphate + Diphosphate (R12699, EC 2.5.1.-). Catalysed by heptaprenylglyceryl phosphate synthase: SE_1591.
- Heptaprenylglycerol => Diacetylheptaprenylglycerol. Heptaprenylglycerol + 2 Acetyl-CoA <=> Diacetylheptaprenylglycerol + 2 CoA (R12701, EC 2.3.1.-). Catalysed by heptaprenylglycerol acetyltransferase: SE_0545.
- sn-Glycerol 3-phosphate <=> Glycerone phosphate. sn-Glycerol 3-phosphate + NADP+ <=> Glycerone phosphate + NADPH + H+ (R00844, EC 1.1.1.94). Catalysed by glycerol-3-phosphate dehydrogenase (NAD(P)+): SE_1162.
- sn-Glycerol 3-phosphate <=> Glycerone phosphate. sn-Glycerol 3-phosphate + FAD <=> Glycerone phosphate + FADH2 (R00848, EC 1.1.5.3). Catalysed by glycerol-3-phosphate dehydrogenase: SE_0979.
- sn-Glycerol 3-phosphate => CDP-glycerol. CTP + sn-Glycerol 3-phosphate <=> Diphosphate + CDP-glycerol (R00856, EC 2.7.7.39). Catalysed by glycerol-3-phosphate cytidylyltransferase: SE_0415.
- sn-Glycerol 3-phosphate => 1-Acyl-sn-glycerol 3-phosphate. Acyl phosphate + sn-Glycerol 3-phosphate <=> 1-Acyl-sn-glycerol 3-phosphate + Orthophosphate (R12241, EC 2.3.1.275). Catalysed by acyl phosphate:glycerol-3-phosphate acyltransferase: SE_1035.
- Phosphatidylethanolamine => Ethanolamine phosphate + 1,2-Diacyl-sn-glycerol. Phosphatidylethanolamine + H2O <=> 1,2-Diacyl-sn-glycerol + Ethanolamine phosphate (R02052, EC 3.1.4.3). Catalysed by phospholipase C: SE_0008.
- sn-Glycero-3-phosphoethanolamine => Ethanolamine + sn-Glycerol 3-phosphate. sn-Glycero-3-phosphoethanolamine + H2O <=> Ethanolamine + sn-Glycerol 3-phosphate (R01470, EC 3.1.4.46). Catalysed by glycerophosphoryl diester phosphodiesterase: SE_1397, SE_0655, SE_0819.
- CDP-diacylglycerol => Phosphatidylglycerophosphate. CDP-diacylglycerol + sn-Glycerol 3-phosphate <=> CMP + Phosphatidylglycerophosphate (R01801, EC 2.7.8.5). Catalysed by CDP-diacylglycerol---glycerol-3-phosphate 3-phosphatidyltransferase: SE_0960.
- Phosphatidylglycerol => 1,2-Diacyl-sn-glycerol + 1,2-Diacyl-sn-glycerol. Phosphatidylglycerol + H2O <=> 1,2-Diacyl-sn-glycerol + sn-Glycerol 3-phosphate (R02027, EC 3.1.4.3). Catalysed by phospholipase C: SE_0008.
- Phosphatidylglycerol => Cardiolipin. 2 Phosphatidylglycerol <=> Cardiolipin + Glycerol (R07390, EC 2.7.8.-). Catalysed by cardiolipin synthase A/B: SE_0997, SE_1687.

Other genes on the map:
- SE_1436: lysophospholipase-like protein [K01048; EC 3.1.1.5]
